Pathway: Metabolic pathways - Osmia lignaria (orchard mason bee) (part 1 of 9)
KEGG pathway olg01100
Organism: Osmia lignaria (orchard mason bee) (Eukaryotes > Animals > Insects > Hymenoptera)
Genes are placed on KEGG's reference pathway by orthology. The organism may not use every step.
Class: Pathway map

Fatty acid biosynthesis, elongation (module M00083, complete in this genome):
(1) Acetyl-[acyl-carrier protein] + Malonyl-[acyl-carrier protein] <=> Acetoacetyl-[acp]. Acetyl-[acyl-carrier protein] + Malonyl-[acyl-carrier protein] <=> Acetoacetyl-[acp] + CO2 + Acyl-carrier protein (R04355, EC 2.3.1.179, 2.3.1.85). Catalysed by fatty acid synthase, animal type: 117603474, 117609880; 3-oxoacyl-[acyl-carrier-protein] synthase II: 117608134.
(2) Acetoacetyl-[acp] <=> (3R)-3-Hydroxybutanoyl-[acyl-carrier protein]. (3R)-3-Hydroxybutanoyl-[acyl-carrier protein] + NADP+ <=> Acetoacetyl-[acp] + NADPH + H+ (R04533, EC 2.3.1.85). Catalysed by fatty acid synthase, animal type: 117603474, 117609880.
(3) (3R)-3-Hydroxybutanoyl-[acyl-carrier protein] <=> But-2-enoyl-[acyl-carrier protein]. (3R)-3-Hydroxybutanoyl-[acyl-carrier protein] <=> But-2-enoyl-[acyl-carrier protein] + H2O (R04428, EC 2.3.1.85). Catalysed by fatty acid synthase, animal type: 117603474, 117609880.
(4) But-2-enoyl-[acyl-carrier protein] <=> Butyryl-[acp]. Butyryl-[acp] + NADP+ <=> But-2-enoyl-[acyl-carrier protein] + NADPH + H+ (R04430, EC 2.3.1.85, 1.3.1.-). Catalysed by fatty acid synthase, animal type: 117603474, 117609880; mitochondrial enoyl-[acyl-carrier protein] reductase / trans-2-enoyl-CoA reductase: 117604245.
(5) Butyryl-[acp] + Malonyl-[acyl-carrier protein] <=> 3-Oxohexanoyl-[acp]. Butyryl-[acp] + Malonyl-[acyl-carrier protein] <=> 3-Oxohexanoyl-[acp] + CO2 + Acyl-carrier protein (R04952, EC 2.3.1.179, 2.3.1.85). Catalysed by fatty acid synthase, animal type: 117603474, 117609880; 3-oxoacyl-[acyl-carrier-protein] synthase II: 117608134.
(6) 3-Oxohexanoyl-[acp] <=> (3R)-3-Hydroxyhexanoyl-[acyl-carrier protein]. (3R)-3-Hydroxyhexanoyl-[acyl-carrier protein] + NADP+ <=> 3-Oxohexanoyl-[acp] + NADPH + H+ (R04953, EC 2.3.1.85). Catalysed by fatty acid synthase, animal type: 117603474, 117609880.
(7) (3R)-3-Hydroxyhexanoyl-[acyl-carrier protein] <=> trans-Hex-2-enoyl-[acp]. (3R)-3-Hydroxyhexanoyl-[acyl-carrier protein] <=> trans-Hex-2-enoyl-[acp] + H2O (R04954, EC 2.3.1.85). Catalysed by fatty acid synthase, animal type: 117603474, 117609880.
(8) trans-Hex-2-enoyl-[acp] <=> Hexanoyl-[acp]. Hexanoyl-[acp] + NADP+ <=> trans-Hex-2-enoyl-[acp] + NADPH + H+ (R04956, EC 2.3.1.85, 1.3.1.-). Catalysed by fatty acid synthase, animal type: 117603474, 117609880; mitochondrial enoyl-[acyl-carrier protein] reductase / trans-2-enoyl-CoA reductase: 117604245.
(9) Hexanoyl-[acp] + Malonyl-[acyl-carrier protein] <=> 3-Oxooctanoyl-[acp]. Hexanoyl-[acp] + Malonyl-[acyl-carrier protein] <=> 3-Oxooctanoyl-[acp] + CO2 + Acyl-carrier protein (R04957, EC 2.3.1.179, 2.3.1.85). Catalysed by fatty acid synthase, animal type: 117603474, 117609880; 3-oxoacyl-[acyl-carrier-protein] synthase II: 117608134.
(10) 3-Oxooctanoyl-[acp] <=> (3R)-3-Hydroxyoctanoyl-[acyl-carrier protein]. (3R)-3-Hydroxyoctanoyl-[acyl-carrier protein] + NADP+ <=> 3-Oxooctanoyl-[acp] + NADPH + H+ (R04536, EC 2.3.1.85). Catalysed by fatty acid synthase, animal type: 117603474, 117609880.
(11) (3R)-3-Hydroxyoctanoyl-[acyl-carrier protein] <=> trans-Oct-2-enoyl-[acp]. (3R)-3-Hydroxyoctanoyl-[acyl-carrier protein] <=> trans-Oct-2-enoyl-[acp] + H2O (R04537, EC 2.3.1.85). Catalysed by fatty acid synthase, animal type: 117603474, 117609880.
(12) trans-Oct-2-enoyl-[acp] <=> Octanoyl-[acp]. Octanoyl-[acp] + NADP+ <=> trans-Oct-2-enoyl-[acp] + NADPH + H+ (R04959, EC 2.3.1.85, 1.3.1.-). Catalysed by fatty acid synthase, animal type: 117603474, 117609880; mitochondrial enoyl-[acyl-carrier protein] reductase / trans-2-enoyl-CoA reductase: 117604245.
(13) Octanoyl-[acp] + Malonyl-[acyl-carrier protein] <=> 3-Oxodecanoyl-[acp]. Octanoyl-[acp] + Malonyl-[acyl-carrier protein] <=> 3-Oxodecanoyl-[acp] + CO2 + Acyl-carrier protein (R04960, EC 2.3.1.179, 2.3.1.85). Catalysed by fatty acid synthase, animal type: 117603474, 117609880; 3-oxoacyl-[acyl-carrier-protein] synthase II: 117608134.
(14) 3-Oxodecanoyl-[acp] <=> (3R)-3-Hydroxydecanoyl-[acyl-carrier protein]. (3R)-3-Hydroxydecanoyl-[acyl-carrier protein] + NADP+ <=> 3-Oxodecanoyl-[acp] + NADPH (R04534, EC 2.3.1.85). Catalysed by fatty acid synthase, animal type: 117603474, 117609880.
(15) (3R)-3-Hydroxydecanoyl-[acyl-carrier protein] <=> trans-Dec-2-enoyl-[acp]. (3R)-3-Hydroxydecanoyl-[acyl-carrier protein] <=> trans-Dec-2-enoyl-[acp] + H2O (R04535, EC 2.3.1.85). Catalysed by fatty acid synthase, animal type: 117603474, 117609880.
(16) trans-Dec-2-enoyl-[acp] <=> Decanoyl-[acp]. Decanoyl-[acp] + NADP+ <=> trans-Dec-2-enoyl-[acp] + NADPH + H+ (R04962, EC 2.3.1.85, 1.3.1.-). Catalysed by fatty acid synthase, animal type: 117603474, 117609880; mitochondrial enoyl-[acyl-carrier protein] reductase / trans-2-enoyl-CoA reductase: 117604245.
(17) Decanoyl-[acp] + Malonyl-[acyl-carrier protein] <=> 3-Oxododecanoyl-[acp]. Decanoyl-[acp] + Malonyl-[acyl-carrier protein] <=> 3-Oxododecanoyl-[acp] + CO2 + Acyl-carrier protein (R04963, EC 2.3.1.179, 2.3.1.85). Catalysed by fatty acid synthase, animal type: 117603474, 117609880; 3-oxoacyl-[acyl-carrier-protein] synthase II: 117608134.
(18) 3-Oxododecanoyl-[acp] <=> (3R)-3-Hydroxydodecanoyl-[acyl-carrier protein]. (3R)-3-Hydroxydodecanoyl-[acyl-carrier protein] + NADP+ <=> 3-Oxododecanoyl-[acp] + NADPH + H+ (R04964, EC 2.3.1.85). Catalysed by fatty acid synthase, animal type: 117603474, 117609880.
(19) (3R)-3-Hydroxydodecanoyl-[acyl-carrier protein] <=> trans-Dodec-2-enoyl-[acp]. (3R)-3-Hydroxydodecanoyl-[acyl-carrier protein] <=> trans-Dodec-2-enoyl-[acp] + H2O (R04965, EC 2.3.1.85). Catalysed by fatty acid synthase, animal type: 117603474, 117609880.
(20) trans-Dodec-2-enoyl-[acp] <=> Dodecanoyl-[acyl-carrier protein]. Dodecanoyl-[acyl-carrier protein] + NADP+ <=> trans-Dodec-2-enoyl-[acp] + NADPH + H+ (R04725, EC 2.3.1.85, 1.3.1.-). Catalysed by fatty acid synthase, animal type: 117603474, 117609880; mitochondrial enoyl-[acyl-carrier protein] reductase / trans-2-enoyl-CoA reductase: 117604245.
(21) Dodecanoyl-[acyl-carrier protein] + Malonyl-[acyl-carrier protein] <=> 3-Oxotetradecanoyl-[acp]. Dodecanoyl-[acyl-carrier protein] + Malonyl-[acyl-carrier protein] <=> 3-Oxotetradecanoyl-[acp] + CO2 + Acyl-carrier protein (R04726, EC 2.3.1.179, 2.3.1.85). Catalysed by fatty acid synthase, animal type: 117603474, 117609880; 3-oxoacyl-[acyl-carrier-protein] synthase II: 117608134.
(22) 3-Oxotetradecanoyl-[acp] <=> (3R)-3-Hydroxytetradecanoyl-[acyl-carrier protein]. (3R)-3-Hydroxytetradecanoyl-[acyl-carrier protein] + NADP+ <=> 3-Oxotetradecanoyl-[acp] + NADPH + H+ (R04566, EC 2.3.1.85). Catalysed by fatty acid synthase, animal type: 117603474, 117609880.
(23) (3R)-3-Hydroxytetradecanoyl-[acyl-carrier protein] <=> trans-Tetradec-2-enoyl-[acp]. (3R)-3-Hydroxytetradecanoyl-[acyl-carrier protein] <=> trans-Tetradec-2-enoyl-[acp] + H2O (R04568, EC 2.3.1.85). Catalysed by fatty acid synthase, animal type: 117603474, 117609880.
(24) trans-Tetradec-2-enoyl-[acp] <=> Tetradecanoyl-[acp]. Tetradecanoyl-[acp] + NADP+ <=> trans-Tetradec-2-enoyl-[acp] + NADPH + H+ (R04967, EC 2.3.1.85, 1.3.1.-). Catalysed by fatty acid synthase, animal type: 117603474, 117609880; mitochondrial enoyl-[acyl-carrier protein] reductase / trans-2-enoyl-CoA reductase: 117604245.
(25) Tetradecanoyl-[acp] + Malonyl-[acyl-carrier protein] <=> 3-Oxohexadecanoyl-[acp]. Tetradecanoyl-[acp] + Malonyl-[acyl-carrier protein] <=> 3-Oxohexadecanoyl-[acp] + CO2 + Acyl-carrier protein (R04968, EC 2.3.1.179, 2.3.1.85). Catalysed by fatty acid synthase, animal type: 117603474, 117609880; 3-oxoacyl-[acyl-carrier-protein] synthase II: 117608134.
(26) 3-Oxohexadecanoyl-[acp] <=> (3R)-3-Hydroxypalmitoyl-[acyl-carrier protein]. (3R)-3-Hydroxypalmitoyl-[acyl-carrier protein] + NADP+ <=> 3-Oxohexadecanoyl-[acp] + NADPH + H+ (R04543, EC 2.3.1.85). Catalysed by fatty acid synthase, animal type: 117603474, 117609880.
(27) (3R)-3-Hydroxypalmitoyl-[acyl-carrier protein] <=> trans-Hexadec-2-enoyl-[acp]. (3R)-3-Hydroxypalmitoyl-[acyl-carrier protein] <=> trans-Hexadec-2-enoyl-[acp] + H2O (R04544, EC 2.3.1.85). Catalysed by fatty acid synthase, animal type: 117603474, 117609880.
(28) trans-Hexadec-2-enoyl-[acp] <=> Hexadecanoyl-[acp]. Hexadecanoyl-[acp] + NADP+ <=> trans-Hexadec-2-enoyl-[acp] + NADPH + H+ (R04970, EC 2.3.1.85, 1.3.1.-). Catalysed by fatty acid synthase, animal type: 117603474, 117609880; mitochondrial enoyl-[acyl-carrier protein] reductase / trans-2-enoyl-CoA reductase: 117604245.

beta-Oxidation (module M00087, complete in this genome):
(1) Palmitoyl-CoA <=> trans-Hexadec-2-enoyl-CoA. Palmitoyl-CoA + FAD <=> trans-Hexadec-2-enoyl-CoA + FADH2 (R01279, EC 1.3.3.6, 1.3.8.7, 1.3.8.9). Catalysed by acyl-CoA oxidase: 117604004, 117608269; acyl-CoA dehydrogenase: 117600753; very long chain acyl-CoA dehydrogenase: 117606311.
(2) trans-Hexadec-2-enoyl-CoA <=> (S)-3-Hydroxyhexadecanoyl-CoA. (S)-3-Hydroxyhexadecanoyl-CoA <=> trans-Hexadec-2-enoyl-CoA + H2O (R04738, EC 4.2.1.17). Catalysed by enoyl-CoA hydratase: 117608917; enoyl-CoA hydratase / long-chain 3-hydroxyacyl-CoA dehydrogenase: 117602521.
(3) (S)-3-Hydroxyhexadecanoyl-CoA <=> 3-Oxopalmitoyl-CoA. (S)-3-Hydroxyhexadecanoyl-CoA + NAD+ <=> 3-Oxopalmitoyl-CoA + NADH + H+ (R04737, EC 1.1.1.211). Catalysed by enoyl-CoA hydratase / long-chain 3-hydroxyacyl-CoA dehydrogenase: 117602521.
(4) 3-Oxopalmitoyl-CoA <=> Tetradecanoyl-CoA + Acetyl-CoA. Tetradecanoyl-CoA + Acetyl-CoA <=> CoA + 3-Oxopalmitoyl-CoA (R03991, EC 2.3.1.16). Catalysed by acetyl-CoA acyltransferase 2: 117608491; acetyl-CoA acyltransferase: 117601784.
(5) Tetradecanoyl-CoA <=> trans-Tetradec-2-enoyl-CoA. Tetradecanoyl-CoA + FAD <=> trans-Tetradec-2-enoyl-CoA + FADH2 (R03990, EC 1.3.3.6, 1.3.8.7, 1.3.8.9). Catalysed by acyl-CoA oxidase: 117604004, 117608269; acyl-CoA dehydrogenase: 117600753; very long chain acyl-CoA dehydrogenase: 117606311.
(6) trans-Tetradec-2-enoyl-CoA <=> (S)-3-Hydroxytetradecanoyl-CoA. (S)-3-Hydroxytetradecanoyl-CoA <=> trans-Tetradec-2-enoyl-CoA + H2O (R04740, EC 4.2.1.17). Catalysed by enoyl-CoA hydratase: 117608917; enoyl-CoA hydratase / long-chain 3-hydroxyacyl-CoA dehydrogenase: 117602521.
(7) (S)-3-Hydroxytetradecanoyl-CoA <=> 3-Oxotetradecanoyl-CoA. (S)-3-Hydroxytetradecanoyl-CoA + NAD+ <=> 3-Oxotetradecanoyl-CoA + NADH (R04739, EC 1.1.1.211). Catalysed by enoyl-CoA hydratase / long-chain 3-hydroxyacyl-CoA dehydrogenase: 117602521.
(8) 3-Oxotetradecanoyl-CoA <=> Lauroyl-CoA + Acetyl-CoA. Lauroyl-CoA + Acetyl-CoA <=> CoA + 3-Oxotetradecanoyl-CoA (R03858, EC 2.3.1.16). Catalysed by acetyl-CoA acyltransferase 2: 117608491; acetyl-CoA acyltransferase: 117601784.
(9) Lauroyl-CoA <=> 2-trans-Dodecenoyl-CoA. Lauroyl-CoA + FAD <=> 2-trans-Dodecenoyl-CoA + FADH2 (R03857, EC 1.3.3.6, 1.3.8.7). Catalysed by acyl-CoA oxidase: 117604004, 117608269; acyl-CoA dehydrogenase: 117600753.
(10) 2-trans-Dodecenoyl-CoA <=> (S)-3-Hydroxydodecanoyl-CoA. (S)-3-Hydroxydodecanoyl-CoA <=> 2-trans-Dodecenoyl-CoA + H2O (R04170, EC 4.2.1.17). Catalysed by enoyl-CoA hydratase: 117608917; enoyl-CoA hydratase / long-chain 3-hydroxyacyl-CoA dehydrogenase: 117602521.
(11) (S)-3-Hydroxydodecanoyl-CoA <=> 3-Oxododecanoyl-CoA. (S)-3-Hydroxydodecanoyl-CoA + NAD+ <=> 3-Oxododecanoyl-CoA + NADH + H+ (R04741, EC 1.1.1.211). Catalysed by enoyl-CoA hydratase / long-chain 3-hydroxyacyl-CoA dehydrogenase: 117602521.
(12) 3-Oxododecanoyl-CoA <=> Decanoyl-CoA + Acetyl-CoA. Decanoyl-CoA + Acetyl-CoA <=> CoA + 3-Oxododecanoyl-CoA (R04742, EC 2.3.1.16). Catalysed by acetyl-CoA acyltransferase 2: 117608491; acetyl-CoA acyltransferase: 117601784.
(13) Decanoyl-CoA <=> trans-Dec-2-enoyl-CoA. Decanoyl-CoA + FAD <=> trans-Dec-2-enoyl-CoA + FADH2 (R04754, EC 1.3.3.6, 1.3.8.7). Catalysed by acyl-CoA oxidase: 117604004, 117608269; acyl-CoA dehydrogenase: 117600753.
(14) trans-Dec-2-enoyl-CoA <=> (S)-Hydroxydecanoyl-CoA. (S)-Hydroxydecanoyl-CoA <=> trans-Dec-2-enoyl-CoA + H2O (R04744, EC 4.2.1.17). Catalysed by enoyl-CoA hydratase: 117608917; enoyl-CoA hydratase / long-chain 3-hydroxyacyl-CoA dehydrogenase: 117602521.
(15) (S)-Hydroxydecanoyl-CoA <=> 3-Oxodecanoyl-CoA. (S)-Hydroxydecanoyl-CoA + NAD+ <=> 3-Oxodecanoyl-CoA + NADH + H+ (R04743, EC 1.1.1.211). Catalysed by enoyl-CoA hydratase / long-chain 3-hydroxyacyl-CoA dehydrogenase: 117602521.
(16) 3-Oxodecanoyl-CoA <=> Octanoyl-CoA + Acetyl-CoA. Octanoyl-CoA + Acetyl-CoA <=> CoA + 3-Oxodecanoyl-CoA (R03778, EC 2.3.1.16). Catalysed by acetyl-CoA acyltransferase 2: 117608491; acetyl-CoA acyltransferase: 117601784.
(17) Octanoyl-CoA <=> trans-Oct-2-enoyl-CoA. Octanoyl-CoA + FAD <=> trans-Oct-2-enoyl-CoA + FADH2 (R03777, EC 1.3.3.6, 1.3.8.7). Catalysed by acyl-CoA oxidase: 117604004, 117608269; acyl-CoA dehydrogenase: 117600753.
(18) trans-Oct-2-enoyl-CoA <=> (S)-3-Hydroxyoctanoyl-CoA. (S)-3-Hydroxyoctanoyl-CoA <=> trans-Oct-2-enoyl-CoA + H2O (R04746, EC 4.2.1.17). Catalysed by enoyl-CoA hydratase: 117608917; enoyl-CoA hydratase / long-chain 3-hydroxyacyl-CoA dehydrogenase: 117602521.
(19) (S)-3-Hydroxyoctanoyl-CoA <=> 3-Oxooctanoyl-CoA. (S)-3-Hydroxyoctanoyl-CoA + NAD+ <=> 3-Oxooctanoyl-CoA + NADH + H+ (R04745, EC 1.1.1.211). Catalysed by enoyl-CoA hydratase / long-chain 3-hydroxyacyl-CoA dehydrogenase: 117602521.
(20) 3-Oxooctanoyl-CoA <=> Hexanoyl-CoA + Acetyl-CoA. Hexanoyl-CoA + Acetyl-CoA <=> CoA + 3-Oxooctanoyl-CoA (R04747, EC 2.3.1.16). Catalysed by acetyl-CoA acyltransferase 2: 117608491; acetyl-CoA acyltransferase: 117601784.
(21) Hexanoyl-CoA <=> trans-Hex-2-enoyl-CoA. Hexanoyl-CoA + FAD <=> trans-Hex-2-enoyl-CoA + FADH2 (R04751, EC 1.3.3.6, 1.3.8.1, 1.3.8.5, 1.3.8.7). Catalysed by acyl-CoA oxidase: 117604004, 117608269; butyryl-CoA dehydrogenase: 117600146; acyl-CoA dehydrogenase: 117600753; short-chain 2-methylacyl-CoA dehydrogenase: 117610450.
(22) trans-Hex-2-enoyl-CoA <=> (S)-Hydroxyhexanoyl-CoA. (S)-Hydroxyhexanoyl-CoA <=> trans-Hex-2-enoyl-CoA + H2O (R04749, EC 4.2.1.17). Catalysed by enoyl-CoA hydratase: 117608917; enoyl-CoA hydratase / long-chain 3-hydroxyacyl-CoA dehydrogenase: 117602521.
(23) (S)-Hydroxyhexanoyl-CoA <=> 3-Oxohexanoyl-CoA. (S)-Hydroxyhexanoyl-CoA + NAD+ <=> 3-Oxohexanoyl-CoA + NADH + H+ (R04748, EC 1.1.1.211). Catalysed by enoyl-CoA hydratase / long-chain 3-hydroxyacyl-CoA dehydrogenase: 117602521.
(24) 3-Oxohexanoyl-CoA <=> Butanoyl-CoA + Acetyl-CoA. Acetyl-CoA + Butanoyl-CoA <=> CoA + 3-Oxohexanoyl-CoA (R01177, EC 2.3.1.16, 2.3.1.9). Catalysed by acetyl-CoA C-acetyltransferase: 117600539, 117601042; acetyl-CoA acyltransferase 2: 117608491; acetyl-CoA acyltransferase: 117601784.
(25) Butanoyl-CoA <=> Crotonoyl-CoA. Butanoyl-CoA + FAD <=> FADH2 + Crotonoyl-CoA (R01175, EC 1.3.3.6, 1.3.8.1, 1.3.8.7). Catalysed by acyl-CoA oxidase: 117604004, 117608269; butyryl-CoA dehydrogenase: 117600146; acyl-CoA dehydrogenase: 117600753; short-chain 2-methylacyl-CoA dehydrogenase: 117610450.
(26) Crotonoyl-CoA <=> (S)-3-Hydroxybutanoyl-CoA. (S)-3-Hydroxybutanoyl-CoA <=> Crotonoyl-CoA + H2O (R03026, EC 4.2.1.17). Catalysed by enoyl-CoA hydratase: 117608917; enoyl-CoA hydratase / long-chain 3-hydroxyacyl-CoA dehydrogenase: 117602521.
(27) (S)-3-Hydroxybutanoyl-CoA <=> Acetoacetyl-CoA. Reaction R01975. No gene is listed for this step.
(28) Acetoacetyl-CoA <=> Acetyl-CoA. 2 Acetyl-CoA <=> CoA + Acetoacetyl-CoA (R00238, EC 2.3.1.16, 2.3.1.9). Catalysed by acetyl-CoA C-acetyltransferase: 117600539, 117601042; acetyl-CoA acyltransferase 2: 117608491; acetyl-CoA acyltransferase: 117601784.

Fatty acid elongation in mitochondria (module M00085, complete in this genome):
(1) Acyl-CoA + Acetyl-CoA => 3-Oxoacyl-CoA. Acyl-CoA + Acetyl-CoA <=> CoA + 3-Oxoacyl-CoA (R00391, EC 2.3.1.16). Catalysed by acetyl-CoA acyltransferase 2: 117608491; acetyl-CoA acyltransferase: 117601784.
(2) 3-Oxoacyl-CoA => (3S)-3-Hydroxyacyl-CoA. (3S)-3-Hydroxyacyl-CoA + NAD+ <=> 3-Oxoacyl-CoA + NADH + H+ (R01778, EC 1.1.1.211). Catalysed by enoyl-CoA hydratase / long-chain 3-hydroxyacyl-CoA dehydrogenase: 117602521.
(3) (3S)-3-Hydroxyacyl-CoA => trans-2,3-Dehydroacyl-CoA. (3S)-3-Hydroxyacyl-CoA <=> trans-2,3-Dehydroacyl-CoA + H2O (R02685, EC 4.2.1.17). Catalysed by enoyl-CoA hydratase: 117608917; enoyl-CoA hydratase / long-chain 3-hydroxyacyl-CoA dehydrogenase: 117602521.
(4) trans-2,3-Dehydroacyl-CoA => Acyl-CoA. Acyl-CoA + NADP+ <=> trans-2,3-Dehydroacyl-CoA + NADPH + H+ (R07162, EC 1.3.1.38). Catalysed by mitochondrial enoyl-[acyl-carrier protein] reductase / trans-2-enoyl-CoA reductase: 117604245.
(5) From the substrate of step 1: Butanoyl-CoA + Acetyl-CoA <=> 3-Oxohexanoyl-CoA. Reaction R01177 (117600539, 117601042, 117608491, 117601784), as in step 24 of module M00087.
(6) 3-Oxohexanoyl-CoA <=> (S)-Hydroxyhexanoyl-CoA. Reaction R04748 (117602521), as in step 23 of module M00087.
(7) (S)-Hydroxyhexanoyl-CoA <=> trans-Hex-2-enoyl-CoA. Reaction R04749 (117608917, 117602521), as in step 22 of module M00087.
(8) trans-Hex-2-enoyl-CoA <=> Hexanoyl-CoA. trans-Hex-2-enoyl-CoA + NADPH + H+ <=> Hexanoyl-CoA + NADP+ (R06985, EC 1.3.1.38). Catalysed by mitochondrial enoyl-[acyl-carrier protein] reductase / trans-2-enoyl-CoA reductase: 117604245.
(9) Hexanoyl-CoA + Acetyl-CoA <=> 3-Oxooctanoyl-CoA. Reaction R04747 (117608491, 117601784), as in step 20 of module M00087.
(10) 3-Oxooctanoyl-CoA <=> (S)-3-Hydroxyoctanoyl-CoA. Reaction R04745 (117602521), as in step 19 of module M00087.
(11) (S)-3-Hydroxyoctanoyl-CoA <=> trans-Oct-2-enoyl-CoA. Reaction R04746 (117608917, 117602521), as in step 18 of module M00087.
(12) trans-Oct-2-enoyl-CoA <=> Octanoyl-CoA. Octanoyl-CoA + NADP+ <=> trans-Oct-2-enoyl-CoA + NADPH + H+ (R03776, EC 1.3.1.38). Catalysed by mitochondrial enoyl-[acyl-carrier protein] reductase / trans-2-enoyl-CoA reductase: 117604245.
(13) Octanoyl-CoA + Acetyl-CoA <=> 3-Oxodecanoyl-CoA. Reaction R03778 (117608491, 117601784), as in step 16 of module M00087.
(14) 3-Oxodecanoyl-CoA <=> (S)-Hydroxydecanoyl-CoA. Reaction R04743 (117602521), as in step 15 of module M00087.
(15) (S)-Hydroxydecanoyl-CoA <=> trans-Dec-2-enoyl-CoA. Reaction R04744 (117608917, 117602521), as in step 14 of module M00087.
(16) trans-Dec-2-enoyl-CoA <=> Decanoyl-CoA. Decanoyl-CoA + NADP+ <=> trans-Dec-2-enoyl-CoA + NADPH + H+ (R04753, EC 1.3.1.38). Catalysed by mitochondrial enoyl-[acyl-carrier protein] reductase / trans-2-enoyl-CoA reductase: 117604245.
(17) Decanoyl-CoA + Acetyl-CoA <=> 3-Oxododecanoyl-CoA. Reaction R04742 (117608491, 117601784), as in step 12 of module M00087.
(18) 3-Oxododecanoyl-CoA <=> (S)-3-Hydroxydodecanoyl-CoA. Reaction R04741 (117602521), as in step 11 of module M00087.
(19) (S)-3-Hydroxydodecanoyl-CoA <=> 2-trans-Dodecenoyl-CoA. Reaction R04170 (117608917, 117602521), as in step 10 of module M00087.
(20) 2-trans-Dodecenoyl-CoA <=> Lauroyl-CoA. Lauroyl-CoA + NADP+ <=> 2-trans-Dodecenoyl-CoA + NADPH + H+ (R03856, EC 1.3.1.38). Catalysed by mitochondrial enoyl-[acyl-carrier protein] reductase / trans-2-enoyl-CoA reductase: 117604245.
(21) Lauroyl-CoA + Acetyl-CoA <=> 3-Oxotetradecanoyl-CoA. Reaction R03858 (117608491, 117601784), as in step 8 of module M00087.
(22) 3-Oxotetradecanoyl-CoA <=> (S)-3-Hydroxytetradecanoyl-CoA. Reaction R04739 (117602521), as in step 7 of module M00087.
(23) (S)-3-Hydroxytetradecanoyl-CoA <=> trans-Tetradec-2-enoyl-CoA. Reaction R04740 (117608917, 117602521), as in step 6 of module M00087.
(24) trans-Tetradec-2-enoyl-CoA <=> Tetradecanoyl-CoA. Tetradecanoyl-CoA + NADP+ <=> trans-Tetradec-2-enoyl-CoA + NADPH + H+ (R03989, EC 1.3.1.38). Catalysed by mitochondrial enoyl-[acyl-carrier protein] reductase / trans-2-enoyl-CoA reductase: 117604245.
(25) Tetradecanoyl-CoA + Acetyl-CoA <=> 3-Oxopalmitoyl-CoA. Reaction R03991 (117608491, 117601784), as in step 4 of module M00087.
(26) 3-Oxopalmitoyl-CoA <=> (S)-3-Hydroxyhexadecanoyl-CoA. Reaction R04737 (117602521), as in step 3 of module M00087.
(27) (S)-3-Hydroxyhexadecanoyl-CoA <=> trans-Hexadec-2-enoyl-CoA. Reaction R04738 (117608917, 117602521), as in step 2 of module M00087.
(28) trans-Hexadec-2-enoyl-CoA <=> Palmitoyl-CoA. Palmitoyl-CoA + NADP+ <=> trans-Hexadec-2-enoyl-CoA + NADPH + H+ (R01278, EC 1.3.1.38). Catalysed by mitochondrial enoyl-[acyl-carrier protein] reductase / trans-2-enoyl-CoA reductase: 117604245.

Citrate cycle (TCA cycle, Krebs cycle) (module M00009, complete in this genome):
(1) Acetyl-CoA + Oxaloacetate <=> Citrate. Citrate + CoA <=> Acetyl-CoA + H2O + Oxaloacetate (R00351, EC 2.3.3.1). Catalysed by citrate synthase: 117605680, 117606033.
(2) Citrate <=> Isocitrate. Citrate <=> cis-Aconitate + H2O (R01325, EC 4.2.1.3). Catalysed by aconitate hydratase: 117604598, 117610477. Then: Isocitrate <=> cis-Aconitate + H2O (R01900, EC 4.2.1.3). Catalysed by aconitate hydratase: 117604598, 117610477. Alternatively: Citrate <=> Isocitrate (R01324, EC 4.2.1.3). Catalysed by aconitate hydratase: 117604598, 117610477.
(3) Isocitrate <=> 2-Oxoglutarate. Isocitrate + NADP+ <=> Oxalosuccinate + NADPH + H+ (R01899, EC 1.1.1.42). Catalysed by isocitrate dehydrogenase: 117610178. Then: Oxalosuccinate <=> 2-Oxoglutarate + CO2 (R00268, EC 1.1.1.42). Catalysed by isocitrate dehydrogenase: 117610178. Alternatively: Isocitrate + NADP+ <=> 2-Oxoglutarate + CO2 + NADPH + H+ (R00267, EC 1.1.1.42). Catalysed by isocitrate dehydrogenase: 117610178. Alternatively: Isocitrate + NAD+ <=> 2-Oxoglutarate + CO2 + NADH + H+ (R00709, EC 1.1.1.41). Catalysed by isocitrate dehydrogenase (NAD+): 117600946, 117611579.
(4) 2-Oxoglutarate + Enzyme N6-(lipoyl)lysine => [Dihydrolipoyllysine-residue succinyltransferase] S-succinyldihydrolipoyllysine. 2-Oxoglutarate + Thiamin diphosphate <=> 3-Carboxy-1-hydroxypropyl-ThPP + CO2 (R00621, EC 1.2.4.2). Catalysed by 2-oxoglutarate dehydrogenase E1 component: 117606327, 117608439. Then: 3-Carboxy-1-hydroxypropyl-ThPP + Enzyme N6-(lipoyl)lysine <=> [Dihydrolipoyllysine-residue succinyltransferase] S-succinyldihydrolipoyllysine + Thiamin diphosphate (R03316, EC 1.2.4.2). Catalysed by 2-oxoglutarate dehydrogenase E1 component: 117606327, 117608439. Alternatively: 2-Oxoglutarate + Enzyme N6-(lipoyl)lysine <=> [Dihydrolipoyllysine-residue succinyltransferase] S-succinyldihydrolipoyllysine + CO2 (R01700, EC 1.2.4.2). Catalysed by 2-oxoglutarate dehydrogenase E1 component: 117606327, 117608439.
(5) [Dihydrolipoyllysine-residue succinyltransferase] S-succinyldihydrolipoyllysine => Succinyl-CoA + Enzyme N6-(dihydrolipoyl)lysine. Succinyl-CoA + Enzyme N6-(dihydrolipoyl)lysine <=> CoA + [Dihydrolipoyllysine-residue succinyltransferase] S-succinyldihydrolipoyllysine (R02570, EC 2.3.1.61). Catalysed by 2-oxoglutarate dehydrogenase E2 component (dihydrolipoamide succinyltransferase): 117602674.
(6) Enzyme N6-(dihydrolipoyl)lysine <=> Enzyme N6-(lipoyl)lysine. Enzyme N6-(dihydrolipoyl)lysine + NAD+ <=> Enzyme N6-(lipoyl)lysine + NADH + H+ (R07618, EC 1.8.1.4). Catalysed by dihydrolipoyl dehydrogenase: 117607286.
(7) Succinyl-CoA <=> Succinate. GTP + Succinate + CoA <=> GDP + Orthophosphate + Succinyl-CoA (R00432, EC 6.2.1.4). Catalysed by succinyl-CoA synthetase alpha subunit: 117601410; succinyl-CoA synthetase beta subunit: 117604182, 117610629. Alternatively: ITP + Succinate + CoA <=> IDP + Orthophosphate + Succinyl-CoA (R00727, EC 6.2.1.4). Catalysed by succinyl-CoA synthetase alpha subunit: 117601410; succinyl-CoA synthetase beta subunit: 117604182, 117610629.
(8) Succinate <=> Fumarate. Quinone + Succinate <=> Hydroquinone + Fumarate (R02164, EC 1.3.5.1). Catalysed by succinate dehydrogenase (ubiquinone) flavoprotein subunit: 117605206, 117605207; succinate dehydrogenase (ubiquinone) iron-sulfur subunit: 117610990; succinate dehydrogenase (ubiquinone) cytochrome b560 subunit: 117604332; succinate dehydrogenase (ubiquinone) membrane anchor subunit: 117609030.
(9) Fumarate <=> (S)-Malate. (S)-Malate <=> Fumarate + H2O (R01082, EC 4.2.1.2). Catalysed by fumarate hydratase, class II: 117608558.
(10) (S)-Malate <=> Oxaloacetate. (S)-Malate + NAD+ <=> Oxaloacetate + NADH + H+ (R00342, EC 1.1.1.37). Catalysed by malate dehydrogenase: 117601593, 117609857; malate dehydrogenase: 117600700, 117603363, 117604864.

Pentose phosphate pathway (Pentose phosphate cycle) (module M00004, complete in this genome):
(1) beta-D-Glucose 6-phosphate <=> D-Glucono-1,5-lactone 6-phosphate. beta-D-Glucose 6-phosphate + NADP+ <=> D-Glucono-1,5-lactone 6-phosphate + NADPH + H+ (R02736, EC 1.1.1.363, 1.1.1.49). Catalysed by glucose-6-phosphate 1-dehydrogenase: 117612047. Alternatively: beta-D-Glucose 6-phosphate + NAD+ <=> D-Glucono-1,5-lactone 6-phosphate + NADH + H+ (R10907, EC 1.1.1.363). Catalysed by glucose-6-phosphate 1-dehydrogenase: 117612047.
(2) D-Glucono-1,5-lactone 6-phosphate <=> 6-Phospho-D-gluconate. D-Glucono-1,5-lactone 6-phosphate + H2O <=> 6-Phospho-D-gluconate (R02035, EC 3.1.1.31). Catalysed by 6-phosphogluconolactonase: 117603064.
(3) 6-Phospho-D-gluconate <=> D-Ribulose 5-phosphate. 6-Phospho-D-gluconate + NADP+ <=> D-Ribulose 5-phosphate + CO2 + NADPH + H+ (R01528, EC 1.1.1.44). Catalysed by 6-phosphogluconate dehydrogenase: 117605679. Alternatively: 6-Phospho-D-gluconate + NAD+ <=> D-Ribulose 5-phosphate + CO2 + NADH + H+ (R10221, EC 1.1.1.343). Catalysed by 6-phosphogluconate dehydrogenase: 117605679.
(4) D-Ribulose 5-phosphate <=> D-Xylulose 5-phosphate (R01529, EC 5.1.3.1). Catalysed by ribulose-phosphate 3-epimerase: 117602331.
(5) From the product of step 3: D-Ribulose 5-phosphate <=> D-Ribose 5-phosphate. D-Ribose 5-phosphate <=> D-Ribulose 5-phosphate (R01056, EC 5.3.1.6). Catalysed by ribose 5-phosphate isomerase A: 117604144.
(6) D-Ribose 5-phosphate + D-Xylulose 5-phosphate <=> Sedoheptulose 7-phosphate + D-Glyceraldehyde 3-phosphate. Sedoheptulose 7-phosphate + D-Glyceraldehyde 3-phosphate <=> D-Ribose 5-phosphate + D-Xylulose 5-phosphate (R01641, EC 2.2.1.1). Catalysed by transketolase: 117608222.
(7) Sedoheptulose 7-phosphate + D-Glyceraldehyde 3-phosphate <=> D-Erythrose 4-phosphate + D-Fructose 6-phosphate (R08575, EC 2.2.1.2). Catalysed by transaldolase: 117600352.
(8) D-Erythrose 4-phosphate + D-Xylulose 5-phosphate <=> D-Fructose 6-phosphate + D-Glyceraldehyde 3-phosphate. D-Fructose 6-phosphate + D-Glyceraldehyde 3-phosphate <=> D-Erythrose 4-phosphate + D-Xylulose 5-phosphate (R01067, EC 2.2.1.1). Catalysed by transketolase: 117608222.
(9) D-Fructose 6-phosphate <=> alpha-D-Glucose 6-phosphate. alpha-D-Glucose 6-phosphate <=> D-Fructose 6-phosphate (R13199, EC 5.3.1.9). Catalysed by glucose-6-phosphate isomerase: 117608543.
(10) alpha-D-Glucose 6-phosphate <=> beta-D-Glucose 6-phosphate (R02739, EC 5.1.3.15, 5.3.1.9). Catalysed by glucose-6-phosphate 1-epimerase: 117602481; glucose-6-phosphate isomerase: 117608543.

De novo purine biosynthesis, PRPP + glutamine => IMP (module M00048, complete in this genome):
(1) 5-Phospho-alpha-D-ribose 1-diphosphate + L-Glutamine <=> 5-Phosphoribosylamine. 5-Phosphoribosylamine + Diphosphate + L-Glutamate <=> L-Glutamine + 5-Phospho-alpha-D-ribose 1-diphosphate + H2O (R01072, EC 2.4.2.14). Catalysed by amidophosphoribosyltransferase: 117610738.
(2) 5-Phosphoribosylamine <=> 5'-Phosphoribosylglycinamide. ATP + 5-Phosphoribosylamine + Glycine <=> ADP + Orthophosphate + 5'-Phosphoribosylglycinamide (R04144, EC 6.3.4.13). Catalysed by phosphoribosylamine--glycine ligase / phosphoribosylglycinamide formyltransferase / phosphoribosylformylglycinamidine cyclo-ligase: 117610985.
(3) 5'-Phosphoribosylglycinamide <=> 5'-Phosphoribosyl-N-formylglycinamide. 10-Formyltetrahydrofolate + 5'-Phosphoribosylglycinamide <=> Tetrahydrofolate + 5'-Phosphoribosyl-N-formylglycinamide (R04325, EC 2.1.2.2). Catalysed by phosphoribosylamine--glycine ligase / phosphoribosylglycinamide formyltransferase / phosphoribosylformylglycinamidine cyclo-ligase: 117610985.
(4) 5'-Phosphoribosyl-N-formylglycinamide <=> 2-(Formamido)-N1-(5'-phosphoribosyl)acetamidine. ATP + 5'-Phosphoribosyl-N-formylglycinamide + L-Glutamine + H2O <=> ADP + Orthophosphate + 2-(Formamido)-N1-(5'-phosphoribosyl)acetamidine + L-Glutamate (R04463, EC 6.3.5.3). Catalysed by phosphoribosylformylglycinamidine synthase: 117609130.
(5) 2-(Formamido)-N1-(5'-phosphoribosyl)acetamidine <=> Aminoimidazole ribotide. ATP + 2-(Formamido)-N1-(5'-phosphoribosyl)acetamidine <=> ADP + Orthophosphate + Aminoimidazole ribotide (R04208, EC 6.3.3.1). Catalysed by phosphoribosylamine--glycine ligase / phosphoribosylglycinamide formyltransferase / phosphoribosylformylglycinamidine cyclo-ligase: 117610985.
(6) Aminoimidazole ribotide <=> 5-Carboxyamino-1-(5-phospho-D-ribosyl)imidazole. Reaction R07404. No gene is listed for this step.
(7) 5-Carboxyamino-1-(5-phospho-D-ribosyl)imidazole <=> 1-(5-Phospho-D-ribosyl)-5-amino-4-imidazolecarboxylate. Reaction R07405. No gene is listed for this step.
